Chloroalkane and chloroalkene degradation in Lactobacillus helveticus
Subsystem of Lactobacillus helveticus CIRM-BIA 103 (Tjmoutinho/Lactobacillus), a genome-scale metabolic model of Lactobacillus helveticus. It holds 3 reactions and 2 genes.
The model file names no subsystems; reactions are grouped by the subsystem or pathway that their identifiers have in BiGG, VMH, KEGG or MetaCyc, so a group may be only a fragment of its pathway.

reaction | equation | compartment | EC | gene rule | PMID
trans-3-Chloro-2-propene-1-ol:NAD+ oxidoreductase | NAD + trans-3-Chloro-2-propene-1-ol ⇌ NADH + H+ + 3-Chloroallyl aldehyde | cytosol | 1.1.1.1 | 1226332_._3_._peg_._1232 | -
cis-3-Chloro-2-propene-1-ol:NAD+ oxidoreductase | NAD + cis-3-Chloro-2-propene-1-ol ⇌ NADH + H+ + cis-3-Chloroallyl aldehyde | cytosol | 1.1.1.1 | 1226332_._3_._peg_._1232 | -
dichloromethane chloride-lyase (adding H2O; chloride-hydrolysing; formaldehyde-forming) | H2O + Dichloromethane ⇌ Formaldehyde + 2 H+ + 2 Cl- | cytosol | 4.5.1.3 | 1226332_._3_._peg_._289 | -

Genes: 1226332_._3_._peg_._1232, 1226332_._3_._peg_._289